Stanieria-Cyanosphaera (paromita98/RECONSTRUCTION-OF-GENOME-SCALE-METABOLIC-MODEL): ethylene glycol biosynthesis (engineered)
Organism: Stanieria cyanosphaera
5 reactions and 3 genes.

reaction | equation | compartment | EC | gene rule | PMID
Ethanol:NADP+ oxidoreductase | NADP + Ethanol ⇌ H+ + NADPH + Acetaldehyde | cytosol | 1.1.1.2 | NC_019748_1_3754520_3757081 | -
Glycerol:NADP+ oxidoreductase | NADP + Glycerol ⇌ H+ + NADPH + D-Glyceraldehyde | cytosol | 1.1.1.2 | NC_019748_1_3754520_3757081 or NC_019748_1_95174_94347 | -
D-Xylonate hydro-lyase | D-Xylonate → H2O + 2-Dehydro-3-deoxy-D-xylonate | cytosol | 4.2.1.82 | NC_019748_1_2882904_2881231 | -
indole-3-ethanol:NADP+ oxidoreductase | NADP + Tryptophol ⇌ H+ + NADPH + Indoleacetaldehyde | cytosol | 1.1.1.2 | NC_019748_1_3754520_3757081 | -
6-Hydroxyhexanoate:NADP+ oxidoreductase | NADP + 6-Hydroxyhexanoate ⇌ H+ + NADPH + 6-Oxohexanoate | cytosol | 1.1.1.2 | NC_019748_1_3754520_3757081 | -